One subsystem of all_models_refined (auz107/DS_Lab), a genome-scale metabolic model of Scheffersomyces stipitis: 24 reactions and 17 genes.

- NAD+_C21H28N7O14P2 + L-Proline_C5H9NO2 => H+_H + NADH_C21H29N7O14P2 + (S)-1-Pyrroline-5-carboxylate_C5H7NO2. L-proline:(acceptor) oxidoreductase, encoded by PICST_84147.
- H+_H + N-Acetyl-L-glutamate 5-phosphate_C7H12NO8P + NADPH_C21H30N7O17P3 => Orthophosphate_H3PO4 + N-Acetyl-L-glutamate 5-semialdehyde_C7H11NO4 + NADP+_C21H29N7O17P3. N-Acetyl-L-glutamate-5-semialdehyde:NADP+ 5-oxidoreductase, encoded by PICST_55623.
- L-Glutamate_C5H9NO4 + N-Acetyl-L-glutamate 5-semialdehyde_C7H11NO4 => 2-Oxoglutarate_C5H6O5 + N-Acetylornithine_C7H14N2O3. N2-Acetyl-L-ornithine:2-oxoglutarate aminotransferase, encoded by PICST_52948.
- L-Glutamate_C5H9NO4 + N-Acetylornithine_C7H14N2O3 => N-Acetyl-L-glutamate_C7H11NO5 + L-Ornithine_C5H12N2O2. N2-Acetyl-L-ornithine:L-glutamate N-acetyltransferase, encoded by PICST_60752.
- ATP_C10H16N5O13P3 + N-Acetyl-L-glutamate_C7H11NO5 => ADP_C10H15N5O10P2 + N-Acetyl-L-glutamate 5-phosphate_C7H12NO8P. ATP:N-acetyl-L-glutamate 5-phosphotransferase, encoded by PICST_55623.
- NAD+_C21H28N7O14P2 + H2O_H2O + L-Glutamate 5-semialdehyde_C5H9NO3 <=> H+_H + NADH_C21H29N7O14P2 + L-Glutamate_C5H9NO4. L-Glutamate 5-semialdehyde:NAD+ oxidoreductase, encoded by PICST_55391.
- Acetyl-CoA_C23H38N7O17P3S + L-Glutamate_C5H9NO4 => CoA_C21H36N7O16P3S + N-Acetyl-L-glutamate_C7H11NO5. Acetyl-CoA:L-glutamate N-acetyltransferase, encoded by PICST_51037 or PICST_60752.
- L-Glutamate 5-semialdehyde_C5H9NO3 <=> H2O_H2O + (S)-1-Pyrroline-5-carboxylate_C5H7NO2. Non enzymatic, no gene assigned.
- 2-Oxoglutarate_C5H6O5 + Oxygen_O2 + L-Proline_C5H9NO2 <=> CO2_CO2 + Succinate_C4H6O4 + trans-4-Hydroxy-L-proline_C5H9NO3. L-Proline,2-oxoglutarate:oxygen oxidoreductase (4-hydroxylating), no gene assigned.
- ATP_C10H16N5O13P3 + CO2_CO2 + Urea_CH4N2O => ADP_C10H15N5O10P2 + Orthophosphate_H3PO4 + Urea-1-carboxylate_C2H4N2O3. Urea:carbon-dioxide ligase (ADP-forming), encoded by PICST_28452.
- H2O_H2O + Urea-1-carboxylate_C2H4N2O3 => 2 CO2_CO2 + 2 NH3_NH3. urea-1-carboxylate amidohydrolase, encoded by PICST_28452.
- NAD+_C21H28N7O14P2 + trans-4-Hydroxy-L-proline_C5H9NO3 => NADH_C21H29N7O14P2 + H+_H + L-1-Pyrroline-3-hydroxy-5-carboxylate_C5H7NO3. trans-4-Hydroxy-L-proline:NAD+ 5-oxidoreductase, encoded by PICST_35750.
- 2 H2O_H2O + NAD+_C21H28N7O14P2 + L-1-Pyrroline-3-hydroxy-5-carboxylate_C5H7NO3 => NADH_C21H29N7O14P2 + H+_H + L-erythro-4-Hydroxyglutamate_C5H9NO5. L-1-Pyrroline-3-hydroxy-5-carboxylate:NAD+ oxidoreductase, encoded by PICST_55391.
- 2-Oxoglutarate_C5H6O5 + L-erythro-4-Hydroxyglutamate_C5H9NO5 => L-Glutamate_C5H9NO4 + D-4-Hydroxy-2-oxoglutarate_C5H6O6. L-erythro-4-Hydroxyglutamate:2-oxoglutarate aminotransferase, encoded by PICST_66059 or PICST_80440.
- ATP_C10H16N5O13P3 + L-Glutamate_C5H9NO4 => ADP_C10H15N5O10P2 + L-Glutamyl 5-phosphate_C5H10NO7P. ATP:L-glutamate 5-phosphotransferase, encoded by PICST_29301.
- H+_H + NADPH_C21H30N7O17P3 + L-Glutamyl 5-phosphate_C5H10NO7P => Orthophosphate_H3PO4 + NADP+_C21H29N7O17P3 + L-Glutamate 5-semialdehyde_C5H9NO3. L-Glutamate-5-semialdehyde:NADP+ 5-oxidoreductase (phosphorylationg), encoded by PICST_90997.
- L-Glutamate 5-semialdehyde_C5H9NO3 <=> H2O_H2O + (S)-1-Pyrroline-5-carboxylate_C5H7NO2. Non enzymatic, no gene assigned.
- NADH_C21H29N7O14P2 + H+_H + (S)-1-Pyrroline-5-carboxylate_C5H7NO2 => NAD+_C21H28N7O14P2 + L-Proline_C5H9NO2. L-Proline:NADP+ 5-oxidoreductase, encoded by PICST_35750.
- H2O_H2O + N-Acetylornithine_C7H14N2O3 => Acetate_C2H4O2 + L-Ornithine_C5H12N2O2. N2-Acetyl-L-ornithine amidohydrolase, encoded by PICST_28027.
- Carbamoyl phosphate_CH4NO5P + L-Ornithine_C5H12N2O2 => Orthophosphate_H3PO4 + L-Citrulline_C6H13N3O3. Carbamoyl-phosphate:L-ornithine carbamoyltransferase, encoded by PICST_35868.
- 2-Oxoglutarate_C5H6O5 + L-Ornithine_C5H12N2O2 => L-Glutamate_C5H9NO4 + L-Glutamate 5-semialdehyde_C5H9NO3. L-Ornithine:2-oxo-acid aminotransferase, encoded by PICST_77538.
- L-Ornithine_C5H12N2O2 => CO2_CO2 + Putrescine_C4H12N2. L-ornithine carboxy-lyase (putrescine-forming), encoded by PICST_90612.
- H2O_H2O + L-Arginine_C6H14N4O2 => L-Ornithine_C5H12N2O2 + Urea_CH4N2O. L-Arginine amidinohydrolase, encoded by PICST_78364.
- D-4-Hydroxy-2-oxoglutarate_C5H6O6 => Pyruvate_C3H4O3 + Glyoxylate_C2H2O3. D-4-Hydroxy-2-oxoglutarate glyoxylate-lyase, no gene assigned.

Subsystem: Arginine and proline metabolism